Nostoc-punctiforme (paromita98/RECONSTRUCTION-OF-GENOME-SCALE-METABOLIC-MODEL): betacyanin biosynthesis
Organism: Nostoc punctiforme
6 reactions.

1. catechol:oxygen oxidoreductase, EC 1.14.18.1, 1.14.17.2
   O2 + 2 Catechol → 2 H2O + 2 1,2-Benzoquinone  (cytosol)

2. L-Tyrosine,L-dopa:oxygen oxidoreductase, EC 1.14.18.1, 1.14.17.2
   O2 + L-Tyrosine → H2O + Dopaquinone  (cytosol)

3. Hydroquinone:oxygen oxidoreductase, EC 1.14.18.1, 1.14.17.2
   O2 + 2 Quinol → 2 H2O + 2 Chinone  (cytosol)

4. Monophenol,L-dopa:oxygen oxidoreductase, EC 1.14.18.1, 1.14.17.2
   H+ + O2 + NADH + Tyramine → H2O + NAD + Dopamine  (cytosol)

5. 5,6-Dihydroxyindole:oxygen oxidoreductase, EC 1.14.18.1, 1.14.17.2
   O2 + 2 DHI → 2 H2O + 2 Indole-5,6-quinone  (cytosol)

6. 4-Coumarate:oxygen oxidoreductase, EC 1.14.18.1, 1.14.17.2
   O2 + 4-Coumarate → H2O + Caffeoquinone  (cytosol)